One subsystem of Path2Models BMID000000141459, a genome-scale metabolic model of Escherichia coli O111:H- (strain 11128 / EHEC): 25 reactions and 57 genes.
The model assigns no subsystems; reactions are grouped by the KEGG pathway of their KEGG reaction, so a group may be only a fragment of its pathway. Arrows are two-way because the pipeline did not curate directions.

1. Butanoyl-CoA:oxygen 2-oxidoreductase, EC 1.3.3.6, 1.3.8.1, 1.3.8.7, 1.3.99.-, 1.3.99.2, 1.3.99.3
   H(+) + crotonoyl-CoA(4-) + FADH2 <=> H(+) + butanoyl-CoA + FAD  (intracellular)
   Genes: ECO111_0243

2. butanal:NAD+ oxidoreductase (CoA-acylating), EC 1.2.1.10, 1.2.1.57
   H(+) + NADH(2-) + butanoyl-CoA <=> butanal + CoA + NAD(+)  (intracellular)
   Genes: ECO111_0387 or ECO111_1568

3. R03545, EC 1.1.1.-
   H(+) + butanal + NADPH <=> butan-1-ol + NADP(+)  (intracellular)
   Genes: MetaCyc_GJCW_1618_MONOMER

4. R03544, EC 1.1.1.-
   H(+) + NADH(2-) + butanal <=> butan-1-ol + NAD(+)  (intracellular)

5. (S)-3-Hydroxybutanoyl-CoA:NAD+ oxidoreductase, EC 1.1.1.157, 1.1.1.211, 1.1.1.35
   H(+) + NADH(2-) + acetoacetyl-CoA(4-) <=> (S)-3-hydroxybutanoyl-CoA(4-) + NAD(+)  (intracellular)
   Genes: ECO111_3088 or ECO111_4672 or ECO111_1789

6. (S)-3-Hydroxybutanoyl-CoA hydro-lyase, EC 4.2.1.-, 4.2.1.116, 4.2.1.17, 4.2.1.55
   H2O + crotonoyl-CoA(4-) <=> (S)-3-hydroxybutanoyl-CoA(4-)  (intracellular)
   Genes: ECO111_1787 or ECO111_3088 or ECO111_4672 or MetaCyc_GJCW_1835_MONOMER or MetaCyc_GJCW_4839_MONOMER

7. (S)-3-Hydroxybutanoyl-CoA 3-epimerase, EC 5.1.2.3
   (R)-3-hydroxybutanoyl-CoA(4-) <=> (S)-3-hydroxybutanoyl-CoA(4-)  (intracellular)
   Genes: ECO111_3088 or ECO111_4672 or MetaCyc_GJCW_4839_MONOMER

8. (S)-3-Hydroxybutanoyl-CoA:NADP+ oxidoreductase, EC 1.1.1.157, 1.1.1.35
   H(+) + acetoacetyl-CoA(4-) + NADPH <=> (S)-3-hydroxybutanoyl-CoA(4-) + NADP(+)  (intracellular)
   Genes: ECO111_1789 or ECO111_3088 or ECO111_4672

9. Succinate-semialdehyde:NADP+ oxidoreductase, EC 1.2.1.16, 1.2.1.79
   2 H(+) + succinate(2-) + NADPH <=> 4-oxobutanoate + H2O + NADP(+)  (intracellular)
   Genes: ECO111_3385 or MetaCyc_GJCW_3498_MONOMER

10. butanal:NADP+ oxidoreductase (CoA-acylating), EC 1.2.1.10, 1.2.1.57
   H(+) + butanoyl-CoA + NADPH <=> butanal + CoA + NADP(+)  (intracellular)
   Genes: MetaCyc_GJCW_1618_MONOMER

11. Succinate-semialdehyde:NAD+ oxidoreductase, EC 1.2.1.16, 1.2.1.24
   2 H(+) + NADH(2-) + succinate(2-) <=> 4-oxobutanoate + H2O + NAD(+)  (intracellular)
   Genes: ECO111_3385 or MetaCyc_GJCW_3498_MONOMER

12. (R)-Malate:NAD+ oxidoreductase (decarboxylating), EC 1.1.1.83
   (R)-malate(2-) + NAD(+) <=> NADH(2-) + CO(2) + pyruvate  (intracellular)
   Genes: ECO111_2306

13. L-glutamate 1-carboxy-lyase (4-aminobutanoate-forming), EC 4.1.1.15, 4.1.1.19
   H(+) + L-glutamate <=> CO(2) + 4-aminobutanoate  (intracellular)
   Genes: ECO111_1883 or ECO111_4331 or MetaCyc_GJCW_133_MONOMER or MetaCyc_GJCW_1938_MONOMER or MetaCyc_GJCW_4482_MONOMER

14. 4-aminobutanoate:2-oxoglutarate aminotransferase, EC 2.6.1.19
   4-oxobutanoate + L-glutamate <=> 4-aminobutanoate + 2-oxoglutarate  (intracellular)
   Genes: ECO111_1685 or ECO111_3386 or MetaCyc_GJCW_1736_MONOMER or MetaCyc_GJCW_3499_MONOMER

15. 4-aminobutyrate transaminase (pyruvate dependent), EC 2.6.1.-, 2.6.1.96
   4-oxobutanoate + L-alanine zwitterion <=> 4-aminobutanoate + pyruvate  (intracellular)
   Genes: ECO111_1685 or ECO111_3386

16. pyruvate:pyruvate acetaldehydetransferase (decarboxylating), EC 2.2.1.6, 4.1.3.18
   H(+) + 2 pyruvate <=> CO(2) + 2-acetyllactate  (intracellular)
   Genes: ECO111_0080 or ECO111_0081 or ECO111_4494 or ECO111_4495 or ECO111_4594 or ECO111_4595 or MetaCyc_GJCW_81_MONOMER or MetaCyc_GJCW_82_MONOMER or MetaCyc_GJCW_4649_MONOMER or MetaCyc_GJCW_4650_MONOMER or MetaCyc_GJCW_4756_MONOMER or MetaCyc_GJCW_4757_MONOMER

17. pyruvate:ferredoxin 2-oxidoreductase (CoA-acetylating), EC 1.2.7.-, 1.2.7.1
   H(+) + CO(2) + reduced ferredoxin + acetyl-CoA(4-) <=> CoA + oxidized ferredoxin + pyruvate  (intracellular)
   Genes: ECO111_0115 or ECO111_0116 or ECO111_0117 or ECO111_0891 or ECO111_0971 or ECO111_3938 or ECO111_4776 or ECO111_1770

18. Acetyl-CoA:formate C-acetyltransferase, EC 1.97.1.4, 2.3.1.54
   CoA + pyruvate <=> acetyl-CoA(4-) + formate  (intracellular)
   Genes: ECO111_0891 or ECO111_0971 or ECO111_3938 or ECO111_4776 or ECO111_0115 or ECO111_0116 or ECO111_0117 or MetaCyc_GJCW_920_MONOMER or MetaCyc_GJCW_1002_MONOMER or MetaCyc_GJCW_3412_MONOMER or MetaCyc_GJCW_4950_MONOMER

19. Acetyl-CoA:acetyl-CoA C-acetyltransferase, EC 2.3.1.16, 2.3.1.9
   CoA + acetoacetyl-CoA(4-) <=> 2 acetyl-CoA(4-)  (intracellular)
   Genes: ECO111_3573

20. Butanoyl-CoA:acetate CoA-transferase, EC 2.8.3.8
   acetyl-CoA(4-) + butyrate <=> butanoyl-CoA + acetate  (intracellular)

21. Butanoyl-CoA:(acceptor) 2,3-oxidoreductase, EC 1.3.1.44, 1.3.8.1, 1.3.99.2
   H(+) + NADH(2-) + crotonoyl-CoA(4-) <=> butanoyl-CoA + NAD(+)  (intracellular)
   Genes: ECO111_0243

22. Succinate:ubiquinone oxidoreductase, EC 1.3.5.1
   succinate(2-) + Ubiquinone <=> Ubiquinol + fumarate(2-)  (intracellular)
   Genes: ECO111_0738 or ECO111_0739 or ECO111_0740 or ECO111_0741 or ECO111_5057 or ECO111_5058 or ECO111_5059 or ECO111_5060

23. Vinylacetyl-CoA delta3-delta2-isomerase, EC 5.3.3.3
   crotonoyl-CoA(4-) <=> vinylacetyl-CoA(4-)  (intracellular)
   Genes: MetaCyc_GJCW_4839_MONOMER

24. (3R)-3-Hydroxybutanoyl-CoA hydro-lyase, EC 1.1.1.36, 4.2.1.55
   H2O + crotonoyl-CoA(4-) <=> (R)-3-hydroxybutanoyl-CoA(4-)  (intracellular)
   Genes: MetaCyc_GJCW_1841_MONOMER

25. R03937, EC 4.2.1.-
   4 H(+) + H2O + trans-glutaconyl-CoA <=> 3 H(+) + 2-Hydroxyglutaryl-CoA  (intracellular)
   Genes: MetaCyc_GJCW_5390_MONOMER

Subsystem: Butanoate metabolism